One subsystem of KBase model GCF_000816145.1, a genome-scale metabolic model of Pseudothermotoga hypogea DSM 11164 = NBRC 106472: 47 reactions and 65 genes.
The model file names no subsystems; reactions are grouped by the subsystem or pathway that their identifiers have in BiGG, VMH, KEGG or MetaCyc, so a group may be only a fragment of its pathway.

1. Transport of dicarboxylates, extracellular, EC 2.A.56.-.-
   H+ [extracellular space] + Fumarate [extracellular space] <-> H+ [cytosol] + Fumarate [cytosol]
   Genes: AJ81_RS06230 and AJ81_RS05775

2. Transport of succinate, extracellular, EC 2.A.56.-.-
   Succinate [extracellular space] + H+ [extracellular space] <-> Succinate [cytosol] + H+ [cytosol]
   Genes: AJ81_RS06230 and AJ81_RS05775

3. Lead (Pb+2) ABC transporter
   H2O [cytosol] + ATP [cytosol] + Pb [cytosol] -> ADP [cytosol] + Phosphate [cytosol] + H+ [cytosol] + Pb [extracellular space]
   Genes: AJ81_RS08035 and AJ81_RS02530

4. oligopeptide-transporting ATPase, EC 3.6.3.23, 3.A.1.5.-
   H2O [cytosol] + ATP [cytosol] + L-alanylglycine [extracellular space] -> ADP [cytosol] + Phosphate [cytosol] + H+ [cytosol] + L-alanylglycine [cytosol]
   Genes: (AJ81_RS07975 and AJ81_RS07000 and AJ81_RS08195 and AJ81_RS07150 and AJ81_RS02250 and AJ81_RS04545 and AJ81_RS04400 and AJ81_RS04755 and AJ81_RS00680 and AJ81_RS04955) or (AJ81_RS03520 and AJ81_RS07010 and AJ81_RS04390 and AJ81_RS04765 and AJ81_RS07965 and AJ81_RS00695) or (AJ81_RS04760 and AJ81_RS04950 and AJ81_RS07145 and AJ81_RS00675 and AJ81_RS04540 and AJ81_RS08200 and AJ81_RS07970 and AJ81_RS04395 and AJ81_RS03940 and AJ81_RS07005) or (AJ81_RS08215 and AJ81_RS07125 and AJ81_RS02275 and AJ81_RS02270 and AJ81_RS04930) or (AJ81_RS07020 and AJ81_RS03530 and AJ81_RS00685 and AJ81_RS08735 and AJ81_RS07065 and AJ81_RS03750 and AJ81_RS04780 and AJ81_RS04525)

5. Dipeptide transport via ABC system (ala-thr), EC 3.A.1.5.-
   H2O [cytosol] + ATP [cytosol] + ala-L-Thr-L [extracellular space] -> ADP [cytosol] + Phosphate [cytosol] + H+ [cytosol] + ala-L-Thr-L [cytosol]
   Genes: (AJ81_RS07975 and AJ81_RS07000 and AJ81_RS08195 and AJ81_RS07150 and AJ81_RS02250 and AJ81_RS04545 and AJ81_RS04400 and AJ81_RS04755 and AJ81_RS00680 and AJ81_RS04955) or (AJ81_RS03520 and AJ81_RS07010 and AJ81_RS04390 and AJ81_RS04765 and AJ81_RS07965 and AJ81_RS00695) or (AJ81_RS04760 and AJ81_RS04950 and AJ81_RS07145 and AJ81_RS00675 and AJ81_RS04540 and AJ81_RS08200 and AJ81_RS07970 and AJ81_RS03940 and AJ81_RS04395 and AJ81_RS07005) or (AJ81_RS08215 and AJ81_RS07125 and AJ81_RS02275 and AJ81_RS02270 and AJ81_RS04930) or (AJ81_RS07020 and AJ81_RS03530 and AJ81_RS08735 and AJ81_RS00685 and AJ81_RS07065 and AJ81_RS03750 and AJ81_RS04780 and AJ81_RS04525)

6. phosphate ABC transporter permease protein
   PPi [cytosol] + H+ [cytosol] -> PPi [extracellular space] + H+ [extracellular space]
   Genes: AJ81_RS08800 and AJ81_RS01065 and AJ81_RS07895

7. Dipeptide transport via ABC system (ala-glu), EC 3.A.1.5.-
   H2O [cytosol] + ATP [cytosol] + ala-L-glu-L [extracellular space] -> ADP [cytosol] + Phosphate [cytosol] + H+ [cytosol] + ala-L-glu-L [cytosol]
   Genes: (AJ81_RS07975 and AJ81_RS07000 and AJ81_RS08195 and AJ81_RS07150 and AJ81_RS02250 and AJ81_RS04545 and AJ81_RS04400 and AJ81_RS04755 and AJ81_RS00680 and AJ81_RS04955) or (AJ81_RS03520 and AJ81_RS07010 and AJ81_RS04390 and AJ81_RS04765 and AJ81_RS07965 and AJ81_RS00695) or (AJ81_RS04760 and AJ81_RS04950 and AJ81_RS07145 and AJ81_RS00675 and AJ81_RS04540 and AJ81_RS08200 and AJ81_RS07970 and AJ81_RS03940 and AJ81_RS04395 and AJ81_RS07005) or (AJ81_RS08215 and AJ81_RS07125 and AJ81_RS02275 and AJ81_RS02270 and AJ81_RS04930) or (AJ81_RS07020 and AJ81_RS03530 and AJ81_RS00685 and AJ81_RS08735 and AJ81_RS07065 and AJ81_RS03750 and AJ81_RS04780 and AJ81_RS04525)

8. chromate transport out via proton antiport, EC 2.A.51.-.-
   H+ [extracellular space] + chromate [cytosol] <-> H+ [cytosol] + chromate [extracellular space]
   Genes: AJ81_RS00060

9. oligopeptide-transporting ATPase, EC 3.6.3.23, 3.A.1.5.-
   H2O [cytosol] + ATP [cytosol] + Cys-Gly [extracellular space] -> ADP [cytosol] + Phosphate [cytosol] + H+ [cytosol] + Cys-Gly [cytosol]
   Genes: (AJ81_RS07975 and AJ81_RS07000 and AJ81_RS08195 and AJ81_RS07150 and AJ81_RS02250 and AJ81_RS04400 and AJ81_RS04545 and AJ81_RS04755 and AJ81_RS00680 and AJ81_RS04955) or (AJ81_RS03520 and AJ81_RS07010 and AJ81_RS04390 and AJ81_RS04765 and AJ81_RS07965 and AJ81_RS00695) or (AJ81_RS04760 and AJ81_RS04950 and AJ81_RS07145 and AJ81_RS00675 and AJ81_RS04540 and AJ81_RS08200 and AJ81_RS07970 and AJ81_RS03940 and AJ81_RS04395 and AJ81_RS07005) or (AJ81_RS08215 and AJ81_RS07125 and AJ81_RS02275 and AJ81_RS02270 and AJ81_RS04930) or (AJ81_RS07020 and AJ81_RS03530 and AJ81_RS00685 and AJ81_RS08735 and AJ81_RS07065 and AJ81_RS03750 and AJ81_RS04780 and AJ81_RS04525)

10. hexanesulfonate transport via ABC system
   H2O [cytosol] + ATP [cytosol] + hexanesulfonate [extracellular space] -> ADP [cytosol] + Phosphate [cytosol] + H+ [cytosol] + hexanesulfonate [cytosol]
   Genes: AJ81_RS00085 and AJ81_RS00010

11. oligopeptide-transporting ATPase, EC 3.6.3.23, 3.A.1.5.-
   H2O [cytosol] + ATP [cytosol] + Gly-Met [extracellular space] -> ADP [cytosol] + Phosphate [cytosol] + H+ [cytosol] + Gly-Met [cytosol]
   Genes: (AJ81_RS07975 and AJ81_RS07000 and AJ81_RS08195 and AJ81_RS07150 and AJ81_RS02250 and AJ81_RS04400 and AJ81_RS04545 and AJ81_RS04755 and AJ81_RS00680 and AJ81_RS04955) or (AJ81_RS03520 and AJ81_RS07010 and AJ81_RS04390 and AJ81_RS04765 and AJ81_RS07965 and AJ81_RS00695) or (AJ81_RS04760 and AJ81_RS04950 and AJ81_RS07145 and AJ81_RS00675 and AJ81_RS04540 and AJ81_RS08200 and AJ81_RS07970 and AJ81_RS03940 and AJ81_RS04395 and AJ81_RS07005) or (AJ81_RS08215 and AJ81_RS07125 and AJ81_RS02275 and AJ81_RS02270 and AJ81_RS04930) or (AJ81_RS07020 and AJ81_RS03530 and AJ81_RS00685 and AJ81_RS08735 and AJ81_RS07065 and AJ81_RS03750 and AJ81_RS04780 and AJ81_RS04525)

12. Transport of citrate, extracellular, EC 2.A.1.6.-
   H+ [extracellular space] + Citrate [extracellular space] <-> H+ [cytosol] + Citrate [cytosol]
   Genes: AJ81_RS06960

13. oligopeptide-transporting ATPase, EC 3.6.3.23, 3.A.1.5.-
   H2O [cytosol] + ATP [cytosol] + ala-L-asp-L [extracellular space] -> ADP [cytosol] + Phosphate [cytosol] + H+ [cytosol] + ala-L-asp-L [cytosol]
   Genes: (AJ81_RS07975 and AJ81_RS07000 and AJ81_RS08195 and AJ81_RS07150 and AJ81_RS02250 and AJ81_RS04400 and AJ81_RS04545 and AJ81_RS04755 and AJ81_RS00680 and AJ81_RS04955) or (AJ81_RS03520 and AJ81_RS07010 and AJ81_RS04390 and AJ81_RS04765 and AJ81_RS07965 and AJ81_RS00695) or (AJ81_RS04760 and AJ81_RS04950 and AJ81_RS07145 and AJ81_RS00675 and AJ81_RS04540 and AJ81_RS08200 and AJ81_RS07970 and AJ81_RS04395 and AJ81_RS03940 and AJ81_RS07005) or (AJ81_RS08215 and AJ81_RS07125 and AJ81_RS02275 and AJ81_RS02270 and AJ81_RS04930) or (AJ81_RS07020 and AJ81_RS03530 and AJ81_RS00685 and AJ81_RS08735 and AJ81_RS07065 and AJ81_RS03750 and AJ81_RS04780 and AJ81_RS04525)

14. Gly-Phe ABC transporters, EC 3.A.1.5.-
   H2O [cytosol] + ATP [cytosol] + Gly-Phe [extracellular space] -> ADP [cytosol] + Phosphate [cytosol] + H+ [cytosol] + Gly-Phe [cytosol]
   Genes: (AJ81_RS07975 and AJ81_RS07000 and AJ81_RS08195 and AJ81_RS07150 and AJ81_RS02250 and AJ81_RS04545 and AJ81_RS04400 and AJ81_RS04755 and AJ81_RS00680 and AJ81_RS04955) or (AJ81_RS03520 and AJ81_RS07010 and AJ81_RS04390 and AJ81_RS04765 and AJ81_RS07965 and AJ81_RS00695) or (AJ81_RS04760 and AJ81_RS04950 and AJ81_RS07145 and AJ81_RS00675 and AJ81_RS04540 and AJ81_RS08200 and AJ81_RS07970 and AJ81_RS03940 and AJ81_RS04395 and AJ81_RS07005) or (AJ81_RS08215 and AJ81_RS07125 and AJ81_RS02275 and AJ81_RS02270 and AJ81_RS04930) or (AJ81_RS07020 and AJ81_RS03530 and AJ81_RS08735 and AJ81_RS00685 and AJ81_RS07065 and AJ81_RS03750 and AJ81_RS04780 and AJ81_RS04525)

15. Gly-Cys ABC transporters, EC 3.A.1.5.-
   H2O [cytosol] + ATP [cytosol] + Gly-Cys [extracellular space] -> ADP [cytosol] + Phosphate [cytosol] + H+ [cytosol] + Gly-Cys [cytosol]
   Genes: (AJ81_RS07975 and AJ81_RS07000 and AJ81_RS08195 and AJ81_RS07150 and AJ81_RS02250 and AJ81_RS04400 and AJ81_RS04545 and AJ81_RS04755 and AJ81_RS00680 and AJ81_RS04955) or (AJ81_RS03520 and AJ81_RS07010 and AJ81_RS04390 and AJ81_RS04765 and AJ81_RS07965 and AJ81_RS00695) or (AJ81_RS04760 and AJ81_RS04950 and AJ81_RS07145 and AJ81_RS00675 and AJ81_RS04540 and AJ81_RS08200 and AJ81_RS07970 and AJ81_RS04395 and AJ81_RS03940 and AJ81_RS07005) or (AJ81_RS08215 and AJ81_RS07125 and AJ81_RS02275 and AJ81_RS02270 and AJ81_RS04930) or (AJ81_RS07020 and AJ81_RS03530 and AJ81_RS08735 and AJ81_RS00685 and AJ81_RS07065 and AJ81_RS03750 and AJ81_RS04780 and AJ81_RS04525)

16. oligopeptide-transporting ATPase, EC 3.6.3.23, 3.A.1.5.-
   H2O [cytosol] + ATP [cytosol] + Gly-Gln [extracellular space] -> ADP [cytosol] + Phosphate [cytosol] + H+ [cytosol] + Gly-Gln [cytosol]
   Genes: (AJ81_RS07975 and AJ81_RS07000 and AJ81_RS08195 and AJ81_RS07150 and AJ81_RS02250 and AJ81_RS04545 and AJ81_RS04400 and AJ81_RS04755 and AJ81_RS00680 and AJ81_RS04955) or (AJ81_RS03520 and AJ81_RS07010 and AJ81_RS04390 and AJ81_RS04765 and AJ81_RS07965 and AJ81_RS00695) or (AJ81_RS04760 and AJ81_RS04950 and AJ81_RS07145 and AJ81_RS00675 and AJ81_RS04540 and AJ81_RS08200 and AJ81_RS07970 and AJ81_RS03940 and AJ81_RS04395 and AJ81_RS07005) or (AJ81_RS08215 and AJ81_RS07125 and AJ81_RS02275 and AJ81_RS02270 and AJ81_RS04930) or (AJ81_RS07020 and AJ81_RS03530 and AJ81_RS00685 and AJ81_RS08735 and AJ81_RS07065 and AJ81_RS03750 and AJ81_RS04780 and AJ81_RS04525)

17. ATP phosphohydrolase (vitamin B12-importing), EC 3.6.3.33
   H2O [cytosol] + ATP [cytosol] + Vitamin B12r [extracellular space] -> ADP [cytosol] + Phosphate [cytosol] + H+ [cytosol] + Vitamin B12r [cytosol]
   Genes: AJ81_RS01885 and AJ81_RS01890

18. Mg2+-importing ATPase, EC 3.6.3.2, 7.2.2.m
   H2O [cytosol] + ATP [cytosol] + Mg [extracellular space] -> ADP [cytosol] + Phosphate [cytosol] + H+ [cytosol] + Mg [cytosol]

19. monosaccharide-transporting ATPase, EC 3.6.3.17
   H2O [cytosol] + ATP [cytosol] + Thyminose [extracellular space] -> ADP [cytosol] + Phosphate [cytosol] + H+ [cytosol] + Thyminose [cytosol]
   Genes: AJ81_RS03125 and AJ81_RS04630 and AJ81_RS08975 and AJ81_RS08965 and AJ81_RS08515 and AJ81_RS07735 and AJ81_RS08960 and AJ81_RS04635

20. Inorganic phosphate transporter, EC 2.A.20.-.-
   Phosphate [cytosol] + H+ [cytosol] -> Phosphate [extracellular space] + H+ [extracellular space]
   Genes: AJ81_RS08800 and AJ81_RS01065 and AJ81_RS07895

21. Gly-Try ABC transporters, EC 3.A.1.5.-
   H2O [cytosol] + ATP [cytosol] + Gly-Tyr [extracellular space] -> ADP [cytosol] + Phosphate [cytosol] + H+ [cytosol] + Gly-Tyr [cytosol]
   Genes: (AJ81_RS07975 and AJ81_RS07000 and AJ81_RS08195 and AJ81_RS07150 and AJ81_RS02250 and AJ81_RS04545 and AJ81_RS04400 and AJ81_RS04755 and AJ81_RS00680 and AJ81_RS04955) or (AJ81_RS03520 and AJ81_RS07010 and AJ81_RS04390 and AJ81_RS04765 and AJ81_RS07965 and AJ81_RS00695) or (AJ81_RS04760 and AJ81_RS04950 and AJ81_RS07145 and AJ81_RS00675 and AJ81_RS04540 and AJ81_RS08200 and AJ81_RS07970 and AJ81_RS03940 and AJ81_RS04395 and AJ81_RS07005) or (AJ81_RS08215 and AJ81_RS07125 and AJ81_RS02275 and AJ81_RS02270 and AJ81_RS04930) or (AJ81_RS07020 and AJ81_RS03530 and AJ81_RS00685 and AJ81_RS08735 and AJ81_RS07065 and AJ81_RS03750 and AJ81_RS04780 and AJ81_RS04525)

22. Proton sodium antiport
   H+ [cytosol] + Na+ [extracellular space] <-> H+ [extracellular space] + Na+ [cytosol]
   Genes: AJ81_RS04960 or AJ81_RS04960

23. oligopeptide-transporting ATPase, EC 3.6.3.23, 3.A.1.5.-
   H2O [cytosol] + ATP [cytosol] + Ala-Leu [extracellular space] -> ADP [cytosol] + Phosphate [cytosol] + H+ [cytosol] + Ala-Leu [cytosol]
   Genes: (AJ81_RS07975 and AJ81_RS07000 and AJ81_RS08195 and AJ81_RS07150 and AJ81_RS02250 and AJ81_RS04545 and AJ81_RS04400 and AJ81_RS04755 and AJ81_RS00680 and AJ81_RS04955) or (AJ81_RS03520 and AJ81_RS07010 and AJ81_RS04390 and AJ81_RS04765 and AJ81_RS07965 and AJ81_RS00695) or (AJ81_RS04760 and AJ81_RS04950 and AJ81_RS07145 and AJ81_RS00675 and AJ81_RS04540 and AJ81_RS08200 and AJ81_RS07970 and AJ81_RS03940 and AJ81_RS04395 and AJ81_RS07005) or (AJ81_RS08215 and AJ81_RS07125 and AJ81_RS02275 and AJ81_RS02270 and AJ81_RS04930) or (AJ81_RS07020 and AJ81_RS03530 and AJ81_RS08735 and AJ81_RS00685 and AJ81_RS07065 and AJ81_RS03750 and AJ81_RS04780 and AJ81_RS04525)

24. nitrate-transporting ATPase, EC 3.6.3.26, 7.3.2.e
   H2O [cytosol] + ATP [cytosol] + Nitrate [extracellular space] -> ADP [cytosol] + Phosphate [cytosol] + H+ [cytosol] + Nitrate [cytosol]
   Genes: AJ81_RS00095

25. cysteate transport via ABC system
   H2O [cytosol] + ATP [cytosol] + L-Cysteate [extracellular space] -> ADP [cytosol] + Phosphate [cytosol] + H+ [cytosol] + L-Cysteate [cytosol]
   Genes: AJ81_RS00085 and AJ81_RS00010

26. oligopeptide-transporting ATPase, EC 3.6.3.23
   H2O [cytosol] + ATP [cytosol] + gly-asp-L [extracellular space] -> ADP [cytosol] + Phosphate [cytosol] + H+ [cytosol] + gly-asp-L [cytosol]
   Genes: (AJ81_RS07975 and AJ81_RS07000 and AJ81_RS08195 and AJ81_RS07150 and AJ81_RS02250 and AJ81_RS04545 and AJ81_RS04400 and AJ81_RS04755 and AJ81_RS00680 and AJ81_RS04955) or (AJ81_RS03520 and AJ81_RS07010 and AJ81_RS04390 and AJ81_RS04765 and AJ81_RS07965 and AJ81_RS00695) or (AJ81_RS04760 and AJ81_RS04950 and AJ81_RS07145 and AJ81_RS00675 and AJ81_RS04540 and AJ81_RS08200 and AJ81_RS07970 and AJ81_RS03940 and AJ81_RS04395 and AJ81_RS07005) or (AJ81_RS08215 and AJ81_RS07125 and AJ81_RS02275 and AJ81_RS02270 and AJ81_RS04930) or (AJ81_RS07020 and AJ81_RS03530 and AJ81_RS00685 and AJ81_RS08735 and AJ81_RS07065 and AJ81_RS03750 and AJ81_RS04780 and AJ81_RS04525)

27. MOPS transport via ABC system
   H2O [cytosol] + ATP [cytosol] + MOPS [extracellular space] -> ADP [cytosol] + Phosphate [cytosol] + H+ [cytosol] + MOPS [cytosol]
   Genes: AJ81_RS00085 and AJ81_RS00010

28. Hypoxanthine ion-coupled transport
   H+ [extracellular space] + HYXN [extracellular space] <-> H+ [cytosol] + HYXN [cytosol]
   Genes: AJ81_RS09985

29. Dipeptide transport via ABC system (gly-pro-L), EC 3.A.1.5.-
   H2O [cytosol] + ATP [cytosol] + gly-pro-L [extracellular space] -> ADP [cytosol] + Phosphate [cytosol] + H+ [cytosol] + gly-pro-L [cytosol]
   Genes: (AJ81_RS07975 and AJ81_RS07000 and AJ81_RS08195 and AJ81_RS07150 and AJ81_RS02250 and AJ81_RS04545 and AJ81_RS04400 and AJ81_RS04755 and AJ81_RS00680 and AJ81_RS04955) or (AJ81_RS03520 and AJ81_RS07010 and AJ81_RS04390 and AJ81_RS04765 and AJ81_RS07965 and AJ81_RS00695) or (AJ81_RS04760 and AJ81_RS04950 and AJ81_RS07145 and AJ81_RS00675 and AJ81_RS04540 and AJ81_RS08200 and AJ81_RS07970 and AJ81_RS03940 and AJ81_RS04395 and AJ81_RS07005) or (AJ81_RS08215 and AJ81_RS07125 and AJ81_RS02275 and AJ81_RS02270 and AJ81_RS04930) or (AJ81_RS07020 and AJ81_RS03530 and AJ81_RS00685 and AJ81_RS08735 and AJ81_RS07065 and AJ81_RS03750 and AJ81_RS04780 and AJ81_RS04525)

30. D-ribose transport out via ABC system, EC 3.A.1.2.-
   H2O [cytosol] + ATP [cytosol] + D-Ribose [cytosol] -> ADP [cytosol] + Phosphate [cytosol] + H+ [cytosol] + D-Ribose [extracellular space]
   Genes: AJ81_RS03125 and AJ81_RS04630 and AJ81_RS08975 and AJ81_RS08965 and AJ81_RS08515 and AJ81_RS07735 and AJ81_RS08960 and AJ81_RS04635

31. Gly-Leu ABC transporters, EC 3.A.1.5.-
   H2O [cytosol] + ATP [cytosol] + Gly-Leu [extracellular space] -> ADP [cytosol] + Phosphate [cytosol] + H+ [cytosol] + Gly-Leu [cytosol]
   Genes: (AJ81_RS07975 and AJ81_RS07000 and AJ81_RS08195 and AJ81_RS07150 and AJ81_RS02250 and AJ81_RS04545 and AJ81_RS04400 and AJ81_RS04755 and AJ81_RS00680 and AJ81_RS04955) or (AJ81_RS03520 and AJ81_RS07010 and AJ81_RS04390 and AJ81_RS04765 and AJ81_RS07965 and AJ81_RS00695) or (AJ81_RS04760 and AJ81_RS04950 and AJ81_RS07145 and AJ81_RS00675 and AJ81_RS04540 and AJ81_RS08200 and AJ81_RS07970 and AJ81_RS04395 and AJ81_RS03940 and AJ81_RS07005) or (AJ81_RS08215 and AJ81_RS07125 and AJ81_RS02275 and AJ81_RS02270 and AJ81_RS04930) or (AJ81_RS07020 and AJ81_RS03530 and AJ81_RS08735 and AJ81_RS00685 and AJ81_RS07065 and AJ81_RS03750 and AJ81_RS04780 and AJ81_RS04525)

32. Biotin ABC transporter
   H2O [cytosol] + ATP [cytosol] + BIOT [extracellular space] -> ADP [cytosol] + Phosphate [cytosol] + H+ [cytosol] + BIOT [cytosol]
   Genes: AJ81_RS08395

33. O2 transport via diffusion
   O2 [extracellular space] <-> O2 [cytosol]

34. Vitamin ABC transport
   H2O [cytosol] + ATP [cytosol] + Vitamin B12 [extracellular space] -> ADP [cytosol] + Phosphate [cytosol] + H+ [cytosol] + Vitamin B12 [cytosol]
   Genes: AJ81_RS01890 and AJ81_RS01885

35. Dipeptide transport via ABC system (gly-glu)
   H2O [cytosol] + ATP [cytosol] + gly-glu-L [extracellular space] -> ADP [cytosol] + Phosphate [cytosol] + H+ [cytosol] + gly-glu-L [cytosol]
   Genes: (AJ81_RS07975 and AJ81_RS07000 and AJ81_RS08195 and AJ81_RS07150 and AJ81_RS02250 and AJ81_RS04400 and AJ81_RS04545 and AJ81_RS04755 and AJ81_RS00680 and AJ81_RS04955) or (AJ81_RS03520 and AJ81_RS07010 and AJ81_RS04390 and AJ81_RS04765 and AJ81_RS07965 and AJ81_RS00695) or (AJ81_RS04760 and AJ81_RS04950 and AJ81_RS07145 and AJ81_RS00675 and AJ81_RS04540 and AJ81_RS08200 and AJ81_RS07970 and AJ81_RS03940 and AJ81_RS04395 and AJ81_RS07005) or (AJ81_RS08215 and AJ81_RS07125 and AJ81_RS02275 and AJ81_RS02270 and AJ81_RS04930) or (AJ81_RS07020 and AJ81_RS03530 and AJ81_RS00685 and AJ81_RS08735 and AJ81_RS07065 and AJ81_RS03750 and AJ81_RS04780 and AJ81_RS04525)

36. oligopeptide-transporting ATPase, EC 3.6.3.23, 3.A.1.5.-
   H2O [cytosol] + ATP [cytosol] + Ala-Gln [extracellular space] -> ADP [cytosol] + Phosphate [cytosol] + H+ [cytosol] + Ala-Gln [cytosol]
   Genes: (AJ81_RS07975 and AJ81_RS07000 and AJ81_RS08195 and AJ81_RS07150 and AJ81_RS02250 and AJ81_RS04400 and AJ81_RS04545 and AJ81_RS04755 and AJ81_RS00680 and AJ81_RS04955) or (AJ81_RS03520 and AJ81_RS07010 and AJ81_RS04390 and AJ81_RS04765 and AJ81_RS07965 and AJ81_RS00695) or (AJ81_RS04760 and AJ81_RS04950 and AJ81_RS07145 and AJ81_RS00675 and AJ81_RS04540 and AJ81_RS08200 and AJ81_RS07970 and AJ81_RS03940 and AJ81_RS04395 and AJ81_RS07005) or (AJ81_RS08215 and AJ81_RS07125 and AJ81_RS02275 and AJ81_RS02270 and AJ81_RS04930) or (AJ81_RS07020 and AJ81_RS03530 and AJ81_RS08735 and AJ81_RS00685 and AJ81_RS07065 and AJ81_RS03750 and AJ81_RS04780 and AJ81_RS04525)

37. Uracil permease, EC 2.A.40.-.-
   H+ [extracellular space] + Uracil [extracellular space] <-> H+ [cytosol] + Uracil [cytosol]
   Genes: AJ81_RS00650

38. Dipeptide transport via ABC system (met-ala), EC 3.A.1.5.-
   H2O [cytosol] + ATP [cytosol] + met-L-ala-L [extracellular space] -> ADP [cytosol] + Phosphate [cytosol] + H+ [cytosol] + met-L-ala-L [cytosol]
   Genes: (AJ81_RS07975 and AJ81_RS07000 and AJ81_RS08195 and AJ81_RS07150 and AJ81_RS02250 and AJ81_RS04400 and AJ81_RS04545 and AJ81_RS04755 and AJ81_RS00680 and AJ81_RS04955) or (AJ81_RS03520 and AJ81_RS07010 and AJ81_RS04390 and AJ81_RS04765 and AJ81_RS07965 and AJ81_RS00695) or (AJ81_RS04760 and AJ81_RS04950 and AJ81_RS07145 and AJ81_RS00675 and AJ81_RS04540 and AJ81_RS08200 and AJ81_RS07970 and AJ81_RS03940 and AJ81_RS04395 and AJ81_RS07005) or (AJ81_RS08215 and AJ81_RS07125 and AJ81_RS02275 and AJ81_RS02270 and AJ81_RS04930) or (AJ81_RS07020 and AJ81_RS03530 and AJ81_RS00685 and AJ81_RS08735 and AJ81_RS07065 and AJ81_RS03750 and AJ81_RS04780 and AJ81_RS04525)

39. Dipeptide transport via ABC system (gly-asn), EC 3.A.1.5.-
   H2O [cytosol] + ATP [cytosol] + gly-asn-L [extracellular space] -> ADP [cytosol] + Phosphate [cytosol] + H+ [cytosol] + gly-asn-L [cytosol]
   Genes: (AJ81_RS07975 and AJ81_RS07000 and AJ81_RS08195 and AJ81_RS07150 and AJ81_RS02250 and AJ81_RS04400 and AJ81_RS04545 and AJ81_RS04755 and AJ81_RS00680 and AJ81_RS04955) or (AJ81_RS03520 and AJ81_RS07010 and AJ81_RS04390 and AJ81_RS04765 and AJ81_RS07965 and AJ81_RS00695) or (AJ81_RS04760 and AJ81_RS04950 and AJ81_RS07145 and AJ81_RS00675 and AJ81_RS04540 and AJ81_RS08200 and AJ81_RS07970 and AJ81_RS03940 and AJ81_RS04395 and AJ81_RS07005) or (AJ81_RS08215 and AJ81_RS07125 and AJ81_RS02275 and AJ81_RS02270 and AJ81_RS04930) or (AJ81_RS07020 and AJ81_RS03530 and AJ81_RS00685 and AJ81_RS08735 and AJ81_RS07065 and AJ81_RS03750 and AJ81_RS04780 and AJ81_RS04525)

40. oligopeptide-transporting ATPase, EC 3.6.3.23, 3.A.1.5.-
   H2O [cytosol] + ATP [cytosol] + Ala-His [extracellular space] -> ADP [cytosol] + Phosphate [cytosol] + H+ [cytosol] + Ala-His [cytosol]
   Genes: (AJ81_RS07975 and AJ81_RS07000 and AJ81_RS08195 and AJ81_RS07150 and AJ81_RS02250 and AJ81_RS04400 and AJ81_RS04545 and AJ81_RS04755 and AJ81_RS00680 and AJ81_RS04955) or (AJ81_RS03520 and AJ81_RS07010 and AJ81_RS04390 and AJ81_RS04765 and AJ81_RS07965 and AJ81_RS00695) or (AJ81_RS04760 and AJ81_RS04950 and AJ81_RS07145 and AJ81_RS00675 and AJ81_RS04540 and AJ81_RS08200 and AJ81_RS07970 and AJ81_RS03940 and AJ81_RS04395 and AJ81_RS07005) or (AJ81_RS08215 and AJ81_RS07125 and AJ81_RS02275 and AJ81_RS02270 and AJ81_RS04930) or (AJ81_RS07020 and AJ81_RS03530 and AJ81_RS08735 and AJ81_RS00685 and AJ81_RS07065 and AJ81_RS03750 and AJ81_RS04780 and AJ81_RS04525)

41. CO2 transporter via diffusion
   CO2 [extracellular space] <-> CO2 [cytosol]

42. sulfate transport in via proton symport, EC 2.A.53.-.-
   Sulfate [extracellular space] + H+ [extracellular space] -> Sulfate [cytosol] + H+ [cytosol]

43. cobalt transport in/out via permease (no H+)
   Co2+ [extracellular space] -> Co2+ [cytosol]

44. Ammonia transport via diffusion
   NH3 [extracellular space] -> NH3 [cytosol]

45. chlorideion transport out via diffusion
   Cl- [extracellular space] -> Cl- [cytosol]

46. Copper transport via ABC system
   H2O [cytosol] + ATP [cytosol] + Cu2+ [extracellular space] -> ADP [cytosol] + Phosphate [cytosol] + Cu2+ [cytosol] + H+ [cytosol]
   Genes: AJ81_RS08035 and AJ81_RS02530

47. Copper-transporting ATPase, EC 3.6.3.-, 3.6.3.4, 3.A.3.-.-
   H2O [cytosol] + ATP [cytosol] + Cu2+ [cytosol] -> ADP [cytosol] + Phosphate [cytosol] + Cu2+ [extracellular space] + H+ [cytosol]
   Genes: AJ81_RS08035 and AJ81_RS02530

Genes: AJ81_RS06230, AJ81_RS05775, AJ81_RS08035, AJ81_RS02530, AJ81_RS07975, AJ81_RS07000, AJ81_RS08195, AJ81_RS07150, AJ81_RS02250, AJ81_RS04545, AJ81_RS04400, AJ81_RS04755, AJ81_RS00680, AJ81_RS04955, AJ81_RS03520, AJ81_RS07010, AJ81_RS04390, AJ81_RS04765, AJ81_RS07965, AJ81_RS00695, AJ81_RS04760, AJ81_RS04950, AJ81_RS07145, AJ81_RS00675, AJ81_RS04540, AJ81_RS08200, AJ81_RS07970, AJ81_RS04395, AJ81_RS03940, AJ81_RS07005, AJ81_RS08215, AJ81_RS07125, AJ81_RS02275, AJ81_RS02270, AJ81_RS04930, AJ81_RS07020, AJ81_RS03530, AJ81_RS00685, AJ81_RS08735, AJ81_RS07065, AJ81_RS03750, AJ81_RS04780, AJ81_RS04525, AJ81_RS08800, AJ81_RS01065, AJ81_RS07895, AJ81_RS00060, AJ81_RS00085, AJ81_RS00010, AJ81_RS06960, AJ81_RS01885, AJ81_RS01890, AJ81_RS03125, AJ81_RS04630, AJ81_RS08975, AJ81_RS08965, AJ81_RS08515, AJ81_RS07735, AJ81_RS08960, AJ81_RS04635, AJ81_RS04960, AJ81_RS00095, AJ81_RS09985, AJ81_RS08395, AJ81_RS00650

Subsystem: Transport